Pathway: 2-Oxocarboxylic acid metabolism - Micromonospora maris
KEGG pathway vma01210
Organism: Micromonospora maris (Prokaryotes > Bacteria > Actinomycetota > Micromonospora)
Genes are placed on KEGG's reference pathway by orthology. The organism may not use every step.
Class: Pathway map

## Valine/isoleucine biosynthesis, pyruvate => valine / 2-oxobutanoate => isoleucine (module M00019, complete in this genome)
1. Pyruvate => (S)-2-Acetolactate. (S)-2-Acetolactate + CO2 <=> 2 Pyruvate (R00226, EC 2.2.1.6). Catalysed by acetolactate synthase I/II/III large subunit: VAB18032_11195, VAB18032_17840, VAB18032_20640, VAB18032_22255; acetolactate synthase I/III small subunit: ilvH (VAB18032_11200).
2. (S)-2-Acetolactate <=> 3-Hydroxy-3-methyl-2-oxobutanoic acid (R05071, EC 1.1.1.86). Catalysed by ketol-acid reductoisomerase: VAB18032_11205.
3. 3-Hydroxy-3-methyl-2-oxobutanoic acid => (R)-2,3-Dihydroxy-3-methylbutanoate. (R)-2,3-Dihydroxy-3-methylbutanoate + NADP+ <=> 3-Hydroxy-3-methyl-2-oxobutanoic acid + NADPH + H+ (R04440, EC 1.1.1.86). Catalysed by ketol-acid reductoisomerase: VAB18032_11205.
Alternative to steps 2-3: (S)-2-Acetolactate => (R)-2,3-Dihydroxy-3-methylbutanoate. (R)-2,3-Dihydroxy-3-methylbutanoate + NADP+ <=> (S)-2-Acetolactate + NADPH + H+ (R04439, EC 1.1.1.86). Catalysed by ketol-acid reductoisomerase: VAB18032_11205.
4. (R)-2,3-Dihydroxy-3-methylbutanoate => 3-Methyl-2-oxobutanoic acid. (R)-2,3-Dihydroxy-3-methylbutanoate <=> 3-Methyl-2-oxobutanoic acid + H2O (R04441, EC 4.2.1.9). Catalysed by dihydroxy-acid dehydratase: VAB18032_11185.
5. 3-Methyl-2-oxobutanoic acid <=> L-Valine. L-Valine + 2-Oxoglutarate <=> 3-Methyl-2-oxobutanoic acid + L-Glutamate (R01214, EC 2.6.1.42). Catalysed by branched-chain amino acid aminotransferase: VAB18032_11230.
6. New starting compound: 2-Oxobutanoate => (S)-2-Aceto-2-hydroxybutanoate. Pyruvate + 2-Oxobutanoate <=> (S)-2-Aceto-2-hydroxybutanoate + CO2 (R08648, EC 2.2.1.6). Catalysed by acetolactate synthase I/II/III large subunit: VAB18032_11195, VAB18032_17840, VAB18032_20640, VAB18032_22255; acetolactate synthase I/III small subunit: ilvH.
7. (S)-2-Aceto-2-hydroxybutanoate <=> (R)-3-Hydroxy-3-methyl-2-oxopentanoate (R05069, EC 1.1.1.86). Catalysed by ketol-acid reductoisomerase: VAB18032_11205.
8. (R)-3-Hydroxy-3-methyl-2-oxopentanoate => (R)-2,3-Dihydroxy-3-methylpentanoate. (R)-2,3-Dihydroxy-3-methylpentanoate + NADP+ <=> (R)-3-Hydroxy-3-methyl-2-oxopentanoate + NADPH + H+ (R05068, EC 1.1.1.86). Catalysed by ketol-acid reductoisomerase: VAB18032_11205.
9. (R)-2,3-Dihydroxy-3-methylpentanoate => (S)-3-Methyl-2-oxopentanoic acid. (R)-2,3-Dihydroxy-3-methylpentanoate <=> (S)-3-Methyl-2-oxopentanoic acid + H2O (R05070, EC 4.2.1.9). Catalysed by dihydroxy-acid dehydratase: VAB18032_11185.
10. (S)-3-Methyl-2-oxopentanoic acid <=> L-Isoleucine. L-Isoleucine + 2-Oxoglutarate <=> (S)-3-Methyl-2-oxopentanoic acid + L-Glutamate (R02199, EC 2.6.1.42). Catalysed by branched-chain amino acid aminotransferase: VAB18032_11230.

## Citrate cycle, first carbon oxidation, oxaloacetate => 2-oxoglutarate (module M00010, complete in this genome)
1. Oxaloacetate + Acetyl-CoA => Citrate. Citrate + CoA <=> Acetyl-CoA + H2O + Oxaloacetate (R00351, EC 2.3.3.1). Catalysed by citrate synthase: VAB18032_06630, VAB18032_15680, VAB18032_23360.
2. Citrate => Isocitrate. Citrate <=> cis-Aconitate + H2O (R01325, EC 4.2.1.3). Catalysed by aconitate hydratase: VAB18032_25780. Then: Isocitrate <=> cis-Aconitate + H2O (R01900, EC 4.2.1.3). Catalysed by aconitate hydratase: VAB18032_25780. Alternatively: Citrate <=> Isocitrate (R01324, EC 4.2.1.3). Catalysed by aconitate hydratase: VAB18032_25780.
3. Isocitrate => 2-Oxoglutarate. Isocitrate + NADP+ <=> Oxalosuccinate + NADPH + H+ (R01899, EC 1.1.1.42). Catalysed by isocitrate dehydrogenase: VAB18032_00465. Then: Oxalosuccinate <=> 2-Oxoglutarate + CO2 (R00268, EC 1.1.1.42). Catalysed by isocitrate dehydrogenase: VAB18032_00465. Alternatively: Isocitrate + NADP+ <=> 2-Oxoglutarate + CO2 + NADPH + H+ (R00267, EC 1.1.1.42). Catalysed by isocitrate dehydrogenase: VAB18032_00465.

## Ornithine biosynthesis, glutamate => ornithine (module M00028, complete in this genome)
1. L-Glutamate => N-Acetyl-L-glutamate. Acetyl-CoA + L-Glutamate <=> CoA + N-Acetyl-L-glutamate (R00259, EC 2.3.1.1). Catalysed by amino-acid N-acetyltransferase: VAB18032_09190; glutamate N-acetyltransferase / amino-acid N-acetyltransferase: argJ (VAB18032_15225); N-acetylglutamate synthase: VAB18032_00290.
2. N-Acetyl-L-glutamate => N-Acetyl-L-glutamate 5-phosphate. ATP + N-Acetyl-L-glutamate <=> ADP + N-Acetyl-L-glutamate 5-phosphate (R02649, EC 2.7.2.8). Catalysed by acetylglutamate kinase: VAB18032_15230.
3. N-Acetyl-L-glutamate 5-phosphate => N-Acetyl-L-glutamate 5-semialdehyde. N-Acetyl-L-glutamate 5-semialdehyde + Orthophosphate + NADP+ <=> N-Acetyl-L-glutamate 5-phosphate + NADPH + H+ (R03443, EC 1.2.1.38). Catalysed by N-acetyl-gamma-glutamyl-phosphate reductase: VAB18032_15220.
4. N-Acetyl-L-glutamate 5-semialdehyde => N-Acetylornithine. N-Acetylornithine + 2-Oxoglutarate <=> N-Acetyl-L-glutamate 5-semialdehyde + L-Glutamate (R02283, EC 2.6.1.11). Catalysed by acetylornithine/N-succinyldiaminopimelate aminotransferase: argD (VAB18032_15235).
5. N-Acetylornithine => L-Ornithine. N-Acetylornithine + L-Glutamate <=> L-Ornithine + N-Acetyl-L-glutamate (R02282, EC 2.3.1.35). Catalysed by glutamate N-acetyltransferase / amino-acid N-acetyltransferase: argJ.

## Leucine biosynthesis, 2-oxoisovalerate => 2-oxoisocaproate (module M00432, complete in this genome)
1. 3-Methyl-2-oxobutanoic acid + Acetyl-CoA => alpha-Isopropylmalate. alpha-Isopropylmalate + CoA <=> Acetyl-CoA + 3-Methyl-2-oxobutanoic acid + H2O (R01213, EC 2.3.3.13). Catalysed by 2-isopropylmalate synthase: VAB18032_03185, VAB18032_11245.
2. alpha-Isopropylmalate => (2R,3S)-3-Isopropylmalate. alpha-Isopropylmalate <=> 2-Isopropylmaleate + H2O (R03968, EC 4.2.1.33). Catalysed by 3-isopropylmalate/(R)-2-methylmalate dehydratase large subunit: VAB18032_11315; 3-isopropylmalate/(R)-2-methylmalate dehydratase small subunit: leuD (VAB18032_11320). Then: (2R,3S)-3-Isopropylmalate <=> 2-Isopropylmaleate + H2O (R04001, EC 4.2.1.33). Catalysed by 3-isopropylmalate/(R)-2-methylmalate dehydratase large subunit: VAB18032_11315; 3-isopropylmalate/(R)-2-methylmalate dehydratase small subunit: leuD.
3. (2R,3S)-3-Isopropylmalate => 4-Methyl-2-oxopentanoate. (2R,3S)-3-Isopropylmalate + NAD+ <=> (2S)-2-Isopropyl-3-oxosuccinate + NADH + H+ (R04426, EC 1.1.1.85). Catalysed by 3-isopropylmalate dehydrogenase: VAB18032_11225. Then: 4-Methyl-2-oxopentanoate + CO2 <=> (2S)-2-Isopropyl-3-oxosuccinate (R01652). Non-enzymatic.

## Isoleucine biosynthesis, pyruvate => 2-oxobutanoate (module M00535, partly present)
1. Pyruvate => (R)-2-Methylmalate. Reaction R07399. No gene is listed for this step.
2. (R)-2-Methylmalate => 2-Methylmaleate. (R)-2-Methylmalate <=> 2-Methylmaleate + H2O (R03896, EC 4.2.1.35). Catalysed by 3-isopropylmalate/(R)-2-methylmalate dehydratase large subunit: VAB18032_11315; 3-isopropylmalate/(R)-2-methylmalate dehydratase small subunit: leuD.
3. 2-Methylmaleate => D-erythro-3-Methylmalate. 2-Methylmaleate + H2O <=> D-erythro-3-Methylmalate (R03898, EC 4.2.1.35). Catalysed by 3-isopropylmalate/(R)-2-methylmalate dehydratase large subunit: VAB18032_11315; 3-isopropylmalate/(R)-2-methylmalate dehydratase small subunit: leuD.
4. D-erythro-3-Methylmalate => 2-Oxobutanoate. 2-Oxobutanoate + CO2 + NADH + H+ <=> D-erythro-3-Methylmalate + NAD+ (R00994, EC 1.1.1.85). Catalysed by 3-isopropylmalate dehydrogenase: VAB18032_11225.

## Further reactions
L-Aspartate => 4-Phospho-L-aspartate. ATP + L-Aspartate <=> ADP + 4-Phospho-L-aspartate (R00480, EC 2.7.2.4). Catalysed by aspartate kinase: VAB18032_03170.
4-Phospho-L-aspartate => L-Aspartate 4-semialdehyde. L-Aspartate 4-semialdehyde + Orthophosphate + NADP+ <=> 4-Phospho-L-aspartate + NADPH + H+ (R02291, EC 1.2.1.11). Catalysed by aspartate-semialdehyde dehydrogenase: VAB18032_03165, VAB18032_29131.
2-Oxoglutarate => Succinyl-CoA. 2 Reduced ferredoxin + Succinyl-CoA + CO2 + 2 H+ <=> 2 Oxidized ferredoxin + 2-Oxoglutarate + CoA (R01197, EC 1.2.7.11, 1.2.7.3). Catalysed by 2-oxoglutarate/2-oxoacid ferredoxin oxidoreductase subunit alpha: VAB18032_08040; 2-oxoglutarate/2-oxoacid ferredoxin oxidoreductase subunit beta: VAB18032_08035.
2-Oxoglutarate => Succinyl-CoA. 2-Oxoglutarate + CoA + NAD+ <=> Succinyl-CoA + CO2 + NADH + H+ (R08549, EC 1.2.1.105). Catalysed by dihydrolipoyl dehydrogenase: VAB18032_27391; multifunctional 2-oxoglutarate metabolism enzyme: kgd (VAB18032_29961).
2-Oxoadipate => Glutaryl-CoA. 2-Oxoadipate + CoA + NAD+ <=> Glutaryl-CoA + CO2 + NADH + H+ (R01933, EC 1.2.1.-). Catalysed by dihydrolipoyl dehydrogenase: VAB18032_27391.
2-Oxoadipate <=> L-2-Aminoadipate. L-2-Aminoadipate + 2-Oxoglutarate <=> 2-Oxoadipate + L-Glutamate (R01939, EC 2.6.1.39). Catalysed by 2-aminoadipate transaminase: VAB18032_03915, VAB18032_04415, VAB18032_18075.
Pyruvate => Acetyl-CoA. Pyruvate + CoA + NAD+ <=> Acetyl-CoA + CO2 + NADH + H+ (R00209, EC 1.2.1.104). Catalysed by pyruvate dehydrogenase E1 component: VAB18032_11110, aceE (VAB18032_27731); dihydrolipoyl dehydrogenase: VAB18032_27391; pyruvate dehydrogenase E2 component (dihydrolipoyllysine-residue acetyltransferase): VAB18032_27396.
Pyruvate => Acetyl-CoA. 2 Reduced ferredoxin + Acetyl-CoA + CO2 + 2 H+ <=> 2 Oxidized ferredoxin + Pyruvate + CoA (R01196, EC 1.2.7.11). Catalysed by 2-oxoglutarate/2-oxoacid ferredoxin oxidoreductase subunit alpha: VAB18032_08040; 2-oxoglutarate/2-oxoacid ferredoxin oxidoreductase subunit beta: VAB18032_08035.
3-Methyl-2-oxobutanoic acid => 2-Methylpropanoyl-CoA. 3-Methyl-2-oxobutanoic acid + CoA + NAD+ <=> 2-Methylpropanoyl-CoA + CO2 + NADH + H+ (R01210, EC 1.2.1.25). Catalysed by 2-oxoisovalerate dehydrogenase E1 component subunit alpha: VAB18032_05040, VAB18032_23705; 2-oxoisovalerate dehydrogenase E1 component subunit beta: VAB18032_05035, VAB18032_23700; dihydrolipoyl dehydrogenase: VAB18032_27391; 2-oxoisovalerate dehydrogenase E2 component (dihydrolipoyl transacylase): VAB18032_05030, VAB18032_23695; 2-oxoisovalerate dehydrogenase E1 component: VAB18032_27721.
2-Oxobutanoate <=> (S)-2-Aminobutanoate. (S)-2-Aminobutanoate + 2-Oxoglutarate <=> 2-Oxobutanoate + L-Glutamate (R10991, EC 2.6.1.42). Catalysed by branched-chain amino acid aminotransferase: VAB18032_11230.
(S)-3-Methyl-2-oxopentanoic acid => (S)-2-Methylbutanoyl-CoA. (S)-3-Methyl-2-oxopentanoic acid + CoA + NAD+ <=> (S)-2-Methylbutanoyl-CoA + CO2 + NADH + H+ (R03171, EC 1.2.1.25). Catalysed by 2-oxoisovalerate dehydrogenase E1 component subunit alpha: VAB18032_05040, VAB18032_23705; 2-oxoisovalerate dehydrogenase E1 component subunit beta: VAB18032_05035, VAB18032_23700; dihydrolipoyl dehydrogenase: VAB18032_27391; 2-oxoisovalerate dehydrogenase E2 component (dihydrolipoyl transacylase): VAB18032_05030, VAB18032_23695; 2-oxoisovalerate dehydrogenase E1 component: VAB18032_27721.
alpha-Isopropylmalate => (2R,3S)-3-Isopropylmalate. (2R,3S)-3-Isopropylmalate <=> alpha-Isopropylmalate (R10170, EC 4.2.1.33). Catalysed by 3-isopropylmalate/(R)-2-methylmalate dehydratase large subunit: VAB18032_11315; 3-isopropylmalate/(R)-2-methylmalate dehydratase small subunit: leuD.
(2R,3S)-3-Isopropylmalate => 4-Methyl-2-oxopentanoate. (2R,3S)-3-Isopropylmalate + NAD+ <=> 4-Methyl-2-oxopentanoate + CO2 + NADH + H+ (R10052, EC 1.1.1.85). Catalysed by 3-isopropylmalate dehydrogenase: VAB18032_11225.
4-Methyl-2-oxopentanoate <=> L-Leucine. L-Leucine + 2-Oxoglutarate <=> 4-Methyl-2-oxopentanoate + L-Glutamate (R01090, EC 2.6.1.42). Catalysed by branched-chain amino acid aminotransferase: VAB18032_11230.
4-Methyl-2-oxopentanoate => 3-Methylbutanoyl-CoA. 4-Methyl-2-oxopentanoate + CoA + NAD+ <=> 3-Methylbutanoyl-CoA + CO2 + NADH + H+ (R01651, EC 1.2.1.25). Catalysed by 2-oxoisovalerate dehydrogenase E1 component subunit alpha: VAB18032_05040, VAB18032_23705; 2-oxoisovalerate dehydrogenase E1 component subunit beta: VAB18032_05035, VAB18032_23700; dihydrolipoyl dehydrogenase: VAB18032_27391; 2-oxoisovalerate dehydrogenase E2 component (dihydrolipoyl transacylase): VAB18032_05030, VAB18032_23695; 2-oxoisovalerate dehydrogenase E1 component: VAB18032_27721.
L-Alanine <=> Pyruvate. L-Alanine + Glyoxylate <=> Pyruvate + Glycine (R00369, EC 2.6.1.-). Catalysed by 2-aminoadipate transaminase: VAB18032_03915, VAB18032_04415, VAB18032_18075.
2-(2'-Methylthio)ethylmalic acid <=> 3-(2'-Methylthio)ethylmalic acid (R08620, EC 4.2.1.170). Catalysed by 3-isopropylmalate/(R)-2-methylmalate dehydratase large subunit: VAB18032_11315.
Links 2-Oxo-5-methylthiopentanoic acid and Homomethionine. 2-Oxo-5-methylthiopentanoic acid + L-Amino acid <=> Homomethionine + 2-Oxo acid (R08622, EC 2.6.1.-). Catalysed by branched-chain amino acid aminotransferase: VAB18032_11230.
2-(3'-Methylthio)propylmalic acid <=> 3-(3'-Methylthio)propylmalic acid (R08624, EC 4.2.1.170). Catalysed by 3-isopropylmalate/(R)-2-methylmalate dehydratase large subunit: VAB18032_11315.
Links 2-Oxo-6-methylthiohexanoic acid and Dihomomethionine. 2-Oxo-6-methylthiohexanoic acid + L-Amino acid <=> Dihomomethionine + 2-Oxo acid (R08626, EC 2.6.1.-). Catalysed by branched-chain amino acid aminotransferase: VAB18032_11230.
2-(4'-Methylthio)butylmalic acid <=> 3-(4'-Methylthio)butylmalic acid (R08628, EC 4.2.1.170). Catalysed by 3-isopropylmalate/(R)-2-methylmalate dehydratase large subunit: VAB18032_11315.
2-(5'-Methylthio)pentylmalic acid <=> 3-(5'-Methylthio)pentylmalic acid (R08634, EC 4.2.1.170). Catalysed by 3-isopropylmalate/(R)-2-methylmalate dehydratase large subunit: VAB18032_11315.
2-(6'-Methylthio)hexylmalic acid <=> 3-(6'-Methylthio)hexylmalic acid (R08641, EC 4.2.1.170). Catalysed by 3-isopropylmalate/(R)-2-methylmalate dehydratase large subunit: VAB18032_11315.
2-(7'-Methylthio)heptylmalic acid <=> 3-(7'-Methylthio)heptylmalic acid (R08645, EC 4.2.1.170). Catalysed by 3-isopropylmalate/(R)-2-methylmalate dehydratase large subunit: VAB18032_11315.

## Modules complete in this genome
Valine/isoleucine biosynthesis, pyruvate => valine / 2-oxobutanoate => isoleucine (M00019)
Ornithine biosynthesis, glutamate => ornithine (M00028)
Citrate cycle, first carbon oxidation, oxaloacetate => 2-oxoglutarate (M00010)
Citrate cycle, second carbon oxidation, 2-oxoglutarate => oxaloacetate (M00011)
Leucine biosynthesis, 2-oxoisovalerate => 2-oxoisocaproate (M00432)
Pyruvate oxidation, pyruvate => acetyl-CoA (M00307)
